One subsystem of EMBL GEMs Pseudomonas stutzeri CGMCC 1 1803, a genome-scale metabolic model of Pseudomonas stutzeri CGMCC 1 1803: 5 reactions and 3 genes.
The model file names no subsystems; reactions are grouped by the subsystem or pathway that their identifiers have in BiGG, VMH, KEGG or MetaCyc, so a group may be only a fragment of its pathway.

1. Acetyl CoA C acyltransferase  decanoyl CoA, EC 2.3.1.16
   Acetyl-CoA + Decanoyl CoA <-> 3-Oxododecanoyl-CoA + CoA  (cytosol)
   Genes: WP_013983103.1

2. Acetyl CoA C acyltransferase  dodecanoyl CoA
   Acetyl-CoA + Dodecanoyl CoA n C120CoA <-> 3-Oxotetradecanoyl-CoA + CoA  (cytosol)
   Genes: WP_013983103.1

3. Acyl CoA dehydrogenase  2 methylbutnoyl CoA, EC 1.3.99.2
   O2 + 2 2-Methylbutanoyl-CoA -> 2 H2O + 2 Trans-2-Methylbut-2-enoyl-CoA  (cytosol)
   Genes: WP_013982462.1

4. Acyl CoA dehydrogenase  decanoyl CoA, EC 1.1.1, 1.3.99.3
   NAD+ + Decanoyl CoA <-> Trans-Dec-2-enoyl-CoA + H+ + NADH  (cytosol)
   Genes: WP_013981343.1 or WP_013982462.1

5. Acyl CoA dehydrogenase  dodecanoyl CoA
   NAD+ + Dodecanoyl CoA n C120CoA <-> H+ + NADH + Trans Dodec 2 enoyl CoA  (cytosol)
   Genes: WP_013981343.1 or WP_013982462.1

Genes: WP_013983103.1, WP_013982462.1, WP_013981343.1

Subsystem: Lipids